The Consensus Genome-Scale Metabolic Model of Yeast (hongzhonglu/digital_cell_course): Biosynthesis of unsaturated fatty acids
Organism: Saccharomyces cerevisiae S288C
28 reactions and 6 genes.

reaction | equation | compartment | EC | gene rule | PMID
r_2161: B-ketoacyl-CoA reductase ((S)-3-hydroxytetradecanoyl-CoA) | H+ + 3-oxotetradecanoyl-CoA + NADPH => NADP(+) + (S)-3-hydroxytetradecanoyl-CoA | endoplasmic reticulum membrane | 1.1.1.330 | IFA38 [YBR159W] | 22345606
r_2168: B-hydroxyacyl-CoA dehydratase (trans-tetradec-2-enoyl-CoA) | (S)-3-hydroxytetradecanoyl-CoA <=> H2O + trans-tetradec-2-enoyl-CoA | endoplasmic reticulum membrane | 4.2.1.134 | PHS1 [YJL097W] | 22345606
r_2175: trans-2-enoyl-CoA reductase (n-C14:0CoA) | H+ + NADPH + trans-tetradec-2-enoyl-CoA => myristoyl-CoA + NADP(+) | endoplasmic reticulum membrane | 1.3.1.93 | TSC13 [YDL015C] | 22345606
r_2162: B-ketoacyl-CoA reductase ((S)-3-hydroxypalmitoyl-CoA) | H+ + 3-oxopalmitoyl-CoA + NADPH => NADP(+) + (S)-3-hydroxypalmitoyl-CoA | endoplasmic reticulum membrane | 1.1.1.330 | IFA38 [YBR159W] | 22345606
r_2169: B-hydroxyacyl-CoA dehydratase (trans-hexadec-2-enoyl-CoA) | (S)-3-hydroxypalmitoyl-CoA <=> H2O + trans-hexadec-2-enoyl-CoA | endoplasmic reticulum membrane | 4.2.1.134 | PHS1 [YJL097W] | 22345606
r_2176: trans-2-enoyl-CoA reductase (n-C16:0CoA) | H+ + NADPH + trans-hexadec-2-enoyl-CoA => palmitoyl-CoA + NADP(+) | endoplasmic reticulum membrane | 1.3.1.93 | TSC13 [YDL015C] | 22345606
r_2182: palmitoyl-CoA desaturase (n-C16:0CoA -> n-C16:1CoA), ER membrane | H+ + palmitoyl-CoA + oxygen + NADH => 2 H2O + palmitoleoyl-CoA(4-) + NAD | endoplasmic reticulum membrane | 1.14.19.1 | OLE1 [YGL055W] | 22345606
r_2163: B-ketoacyl-CoA reductase (3-hydroxyoctadecanoyl-CoA) | H+ + 3-oxooctadecanoyl-CoA + NADPH => NADP(+) + 3-hydroxyoctadecanoyl-CoA | endoplasmic reticulum membrane | 1.1.1.330 | IFA38 [YBR159W] | 22345606
r_2170: B-hydroxyacyl-CoA dehydratase (trans-octadec-2-enoyl-CoA) | 3-hydroxyoctadecanoyl-CoA <=> H2O + trans-octadec-2-enoyl-CoA | endoplasmic reticulum membrane | 4.2.1.134 | PHS1 [YJL097W] | 22345606
r_2177: trans-2-enoyl-CoA reductase (n-C18:0CoA) | H+ + NADPH + trans-octadec-2-enoyl-CoA => stearoyl-CoA + NADP(+) | endoplasmic reticulum membrane | 1.3.1.93 | TSC13 [YDL015C] | 22345606
r_2157: elongase II or III (3-oxoicosanoyl-CoA) | malonyl-CoA + H+ + stearoyl-CoA => CO2 + CoA + 3-oxoicosanoyl-CoA | endoplasmic reticulum membrane | 2.3.1.199 | ELO2 [YCR034W] or ELO3 [YLR372W] | 22345606
r_2164: B-ketoacyl-CoA reductase (3-hydroxyicosanoyl-CoA) | H+ + 3-oxoicosanoyl-CoA + NADPH => NADP(+) + 3-hydroxyicosanoyl-CoA | endoplasmic reticulum membrane | 1.1.1.330 | IFA38 [YBR159W] | 22345606
r_2171: B-hydroxyacyl-CoA dehydratase (trans-icos-2-enoyl-CoA) | 3-hydroxyicosanoyl-CoA <=> H2O + trans-icos-2-enoyl-CoA | endoplasmic reticulum membrane | 4.2.1.134 | PHS1 [YJL097W] | 22345606
r_2178: trans-2-enoyl-CoA reductase (n-C20:0CoA) | H+ + NADPH + trans-icos-2-enoyl-CoA => icosanoyl-CoA + NADP(+) | endoplasmic reticulum membrane | 1.3.1.93 | TSC13 [YDL015C] | 22345606
r_2158: elongase II or III (3-oxodocosanoyl-CoA) | malonyl-CoA + H+ + icosanoyl-CoA => CO2 + CoA + 3-oxodocosanoyl-CoA | endoplasmic reticulum membrane | 2.3.1.199 | ELO2 [YCR034W] or ELO3 [YLR372W] | 22345606
r_2165: B-ketoacyl-CoA reductase (3-hydroxydocosanoyl-CoA) | H+ + 3-oxodocosanoyl-CoA + NADPH => NADP(+) + 3-hydroxydocosanoyl-CoA | endoplasmic reticulum membrane | 1.1.1.330 | IFA38 [YBR159W] | 22345606
r_2172: B-hydroxyacyl-CoA dehydratase (trans-docos-2-enoyl-CoA) | 3-hydroxydocosanoyl-CoA <=> H2O + trans-docos-2-enoyl-CoA | endoplasmic reticulum membrane | 4.2.1.134 | PHS1 [YJL097W] | 22345606
r_2179: trans-2-enoyl-CoA reductase (n-C22:0CoA) | H+ + NADPH + trans-docos-2-enoyl-CoA => docosanoyl-CoA + NADP(+) | endoplasmic reticulum membrane | 1.3.1.93 | TSC13 [YDL015C] | 22345606
r_2159: elongase II or III (3-oxotetracosanoyl-CoA) | malonyl-CoA + H+ + docosanoyl-CoA => CO2 + CoA + 3-oxotetracosanoyl-CoA | endoplasmic reticulum membrane | 2.3.1.199 | ELO2 [YCR034W] or ELO3 [YLR372W] | 22345606
r_2166: B-ketoacyl-CoA reductase (3-hydroxytetracosanoyl-CoA) | H+ + 3-oxotetracosanoyl-CoA + NADPH => NADP(+) + 3-hydroxytetracosanoyl-CoA | endoplasmic reticulum membrane | 1.1.1.330 | IFA38 [YBR159W] | 22345606
r_2173: B-hydroxyacyl-CoA dehydratase (trans-tetracos-2-enoyl-CoA) | 3-hydroxytetracosanoyl-CoA => H2O + trans-tetracos-2-enoyl-CoA | endoplasmic reticulum membrane | 4.2.1.134 | PHS1 [YJL097W] | 22345606
r_2180: trans-2-enoyl-CoA reductase (n-C24:0CoA) | H+ + NADPH + trans-tetracos-2-enoyl-CoA => tetracosanoyl-CoA + NADP(+) | endoplasmic reticulum membrane | 1.3.1.93 | TSC13 [YDL015C] | 22345606
r_2160: elongase III (3-oxohexacosanoyl-CoA) | malonyl-CoA + H+ + tetracosanoyl-CoA => CO2 + CoA + 3-oxohexacosanoyl-CoA | endoplasmic reticulum membrane | 2.3.1.199 | ELO3 [YLR372W] | 22345606
r_2167: B-ketoacyl-CoA reductase ((S)-3-hydroxyhexacosanoyl-CoA) | H+ + 3-oxohexacosanoyl-CoA + NADPH => NADP(+) + (S)-3-hydroxyhexacosanoyl-CoA | endoplasmic reticulum membrane | 1.1.1.330 | IFA38 [YBR159W] | 22345606
r_2174: B-hydroxyacyl-CoA dehydratase (trans-hexacos-2-enoyl-CoA) | (S)-3-hydroxyhexacosanoyl-CoA <=> H2O + trans-hexacos-2-enoyl-CoA | endoplasmic reticulum membrane | 4.2.1.134 | PHS1 [YJL097W] | 22345606
r_2181: trans-2-enoyl-CoA reductase (n-C26:0CoA) | H+ + NADPH + trans-hexacos-2-enoyl-CoA => NADP(+) + hexacosanoyl-CoA | endoplasmic reticulum membrane | 1.3.1.93 | TSC13 [YDL015C] | 22345606
r_2183: stearoyl-CoA desaturase (n-C18:0CoA -> n-C18:1CoA), ER membrane | H+ + stearoyl-CoA + oxygen + NADH => 2 H2O + NAD + oleoyl-CoA | endoplasmic reticulum membrane | 1.14.19.1 | OLE1 [YGL055W] | 22345606
r_4583: palmitoyl-CoA hydrolase | H2O + trans-2,cis-9-octadecadienoyl-CoA => CoA + H+ + (9Z,12Z)-octadecadienoate | cytoplasm | 3.1.2.-, 3.1.2.2 | - | -